One subsystem of Caulobacter_crescentus_CB15_SEED_model (yw595/SEED), a genome-scale metabolic model of Caulobacter vibrioides CB15: 5 reactions and 4 genes.

reaction | equation | compartment | EC | gene rule | PMID
L-Aspartate:2-oxoglutarate aminotransferase | Oxaloacetate + Pretyrosine <=> L-Aspartate + Prephenate | cytosol | 2.6.1.57 | (peg.1067) or (peg.2206) | -
Prephenate:NADP+ oxidoreductase(decarboxylating) | NADP + Prephenate => NADPH + CO2 + p-hydroxyphenylpyruvate | cytosol | 1.3.1.13 | peg.2207 | -
L-Tyrosine:2-oxoglutarate aminotransferase | 2-Oxoglutarate + L-Tyrosine <=> L-Glutamate + p-hydroxyphenylpyruvate | cytosol | 2.6.1.1, 2.6.1.9 | peg.2517 | -
L-Phenylalanine:2-oxoglutarate aminotransferase | 2-Oxoglutarate + L-Phenylalanine <=> L-Glutamate + Phenylpyruvate | cytosol | 2.6.1.1, 2.6.1.9 | (peg.1067) or (peg.2517) | -
Prephenate:NAD+ oxidoreductase(decarboxylating) | NAD + Prephenate => NADH + CO2 + p-hydroxyphenylpyruvate | cytosol | 1.3.1.43 | peg.2207 | -

Subsystem: Phenylalanine and Tyrosine Branches from Chorismate